A KEGG organism pathway
Organism: Kryptolebias marmoratus (mangrove rivulus) (Eukaryotes > Animals > Fishes > other Teleostei) (part 2 of 3)
Projected from a reference pathway through KEGG orthologs, so not all of it need apply to this organism.

## Further reactions
- Oxaloacetate <=> Phosphoenolpyruvate. GTP + Oxaloacetate <=> GDP + Phosphoenolpyruvate + CO2 (R00431, EC 4.1.1.32). Catalysed by phosphoenolpyruvate carboxykinase (GTP): pck1 (108243626), pck2 (108245442).
- Oxaloacetate <=> Phosphoenolpyruvate. ITP + Oxaloacetate <=> IDP + Phosphoenolpyruvate + CO2 (R00726, EC 4.1.1.32). Catalysed by phosphoenolpyruvate carboxykinase (GTP): pck1, pck2.
- Sinapyl alcohol <=> Syringyl lignin (R03919, EC 1.11.1.7). Catalysed by peroxiredoxin 6: prdx6 (108230835), 108238283.
- 3,4-Dihydroxy-L-phenylalanine <=> Dopamine. 3,4-Dihydroxy-L-phenylalanine <=> Dopamine + CO2 (R02080, EC 4.1.1.28). Catalysed by aromatic-L-amino-acid/L-tryptophan decarboxylase: ddc.
- Dopamine <=> 3,4-Dihydroxyphenylacetaldehyde. Dopamine + H2O + Oxygen <=> 3,4-Dihydroxyphenylacetaldehyde + Ammonia + Hydrogen peroxide (R04300, EC 1.4.3.21, 1.4.3.4). Catalysed by monoamine oxidase: si:ch211-127i16.2 (108241385), maoa (108243545); primary-amine oxidase: aoc2 (108245363).
- L-Tyrosine <=> 3-(4-Hydroxyphenyl)pyruvate. L-Tyrosine + H2O + Oxygen <=> 3-(4-Hydroxyphenyl)pyruvate + Ammonia + Hydrogen peroxide (R00729, EC 1.4.3.2). Catalysed by L-amino-acid oxidase: il4i1 (108247696), 108248303, 108248304.
- L-Tyrosine <=> 3,4-Dihydroxy-L-phenylalanine. L-Tyrosine + Oxygen <=> 3,4-Dihydroxy-L-phenylalanine + H2O (R00731, EC 1.14.18.1). Catalysed by tyrosinase: 108236980, tyr (108244618).
- L-Tyrosine <=> 3-(4-Hydroxyphenyl)pyruvate. L-Tyrosine + 2-Oxoglutarate <=> 3-(4-Hydroxyphenyl)pyruvate + L-Glutamate (R00734, EC 2.6.1.1, 2.6.1.5). Catalysed by tyrosine aminotransferase: tat; aspartate aminotransferase, cytoplasmic: got1, 108247449; aspartate aminotransferase, mitochondrial: 108251521.
- L-Tyrosine <=> Tyramine. L-Tyrosine <=> Tyramine + CO2 (R00736, EC 4.1.1.28). Catalysed by aromatic-L-amino-acid/L-tryptophan decarboxylase: ddc.
- Tyramine <=> Dopamine. Tyramine + Oxygen + NADH + H+ <=> Dopamine + NAD+ + H2O (R02383, EC 1.14.18.1). Catalysed by tyrosinase: 108236980, tyr.
- L-Tyrosine <=> 3,4-Dihydroxy-L-phenylalanine. L-Tyrosine + Tetrahydrobiopterin + Oxygen <=> 3,4-Dihydroxy-L-phenylalanine + 4a-Hydroxytetrahydrobiopterin (R07212, EC 1.14.16.2). Catalysed by tyrosine 3-monooxygenase: th2 (108233218), th (108237537).
- Coniferyl alcohol <=> Guaiacyl lignin (R02596, EC 1.11.1.7). Catalysed by peroxiredoxin 6: prdx6, 108238283.
- 4-Coumaryl alcohol <=> p-Hydroxyphenyl lignin (R04007, EC 1.11.1.7). Catalysed by peroxiredoxin 6: prdx6, 108238283.
- Dimethylallyl diphosphate <=> tRNA containing 6-isopentenyladenosine. Dimethylallyl diphosphate + tRNA adenine <=> Diphosphate + tRNA containing 6-isopentenyladenosine (R01122, EC 2.5.1.75). Catalysed by tRNA dimethylallyltransferase: trit1 (108238688).
- Menaquinone <=> Menaquinol. Menaquinone + H+ + NADH <=> Menaquinol + NAD+ (R02964, EC 1.6.5.2). Catalysed by NAD(P)H dehydrogenase (quinone): 108239742, 108239746, 108239747, 108239748.
- Menaquinol <=> 2,3-Epoxymenaquinone. 2,3-Epoxymenaquinone + Gla protein + H2O <=> Menaquinol + Gla protein precursor + CO2 + Oxygen (R09991, EC 4.1.1.90). Catalysed by vitamin K-dependent gamma-carboxylase: ggcx (108232694).
- Menaquinone <=> 2,3-Epoxymenaquinone. 2,3-Epoxymenaquinone + Dithiothreitol <=> Menaquinone + Oxidized dithiothreitol + H2O (R09992, EC 1.17.4.4). Catalysed by vitamin-K-epoxide reductase (warfarin-sensitive): vkorc1l1 (108233845), vkorc1 (108237265).
- Phylloquinol <=> Phylloquinone. Phylloquinone + NADH + H+ <=> Phylloquinol + NAD+ (R03816, EC 1.6.5.2). Catalysed by NAD(P)H dehydrogenase (quinone): 108239742, 108239746, 108239747, 108239748.
- Phylloquinone <=> Vitamin K1 epoxide. Phylloquinone + Oxidized dithiothreitol + H2O <=> Vitamin K1 epoxide + Dithiothreitol (R03511, EC 1.17.4.4). Catalysed by vitamin-K-epoxide reductase (warfarin-sensitive): vkorc1l1, vkorc1.
- Phylloquinol <=> Vitamin K1 epoxide. Gla protein + Vitamin K1 epoxide + H2O <=> Gla protein precursor + Phylloquinol + CO2 + Oxygen (R05144, EC 4.1.1.90). Catalysed by vitamin K-dependent gamma-carboxylase: ggcx.
- L-Histidine <=> Histamine. L-Histidine <=> Histamine + CO2 (R01167, EC 4.1.1.22). Catalysed by histidine decarboxylase: hdc (108251273).
- 2-Oxoglutarate <=> Succinyl-CoA. 2-Oxoglutarate + CoA + NAD+ <=> Succinyl-CoA + CO2 + NADH + H+ (R08549, EC 1.2.1.105). Catalysed by 2-oxoglutarate dehydrogenase E1 component: ogdha (108241554), ogdhb (108245389); dihydrolipoyl dehydrogenase: dldh; 2-oxoglutarate dehydrogenase E2 component (dihydrolipoamide succinyltransferase): dlst (108236193), 108242425.
- L-Glutamate <=> L-Glutamyl 5-phosphate. ATP + L-Glutamate <=> ADP + L-Glutamyl 5-phosphate (R00239, EC 2.7.2.11). Catalysed by delta-1-pyrroline-5-carboxylate synthetase: 108240682, aldh18a1 (108247683).
- L-Glutamate <=> N-Acetyl-L-glutamate. Acetyl-CoA + L-Glutamate <=> CoA + N-Acetyl-L-glutamate (R00259, EC 2.3.1.1). Catalysed by N-acetylglutamate synthase: nags (108228334).
- Uroporphyrinogen I <=> Coproporphyrinogen I. Uroporphyrinogen I <=> Coproporphyrinogen I + 4 CO2 (R04972, EC 4.1.1.37). Catalysed by uroporphyrinogen decarboxylase: urod.
- Coproporphyrinogen III <=> Coproporphyrin III. Coproporphyrinogen III + 3 Oxygen <=> Coproporphyrin III + 3 Hydrogen peroxide (R04178, EC 1.3.3.15). Catalysed by protoporphyrinogen/coproporphyrinogen III oxidase: ppox.
- Heme <=> Biliverdin. Heme + 3 [Reduced NADPH---hemoprotein reductase] + 3 Oxygen <=> Biliverdin + CO + Fe2+ + 3 [Oxidized NADPH---hemoprotein reductase] + 3 H2O (R00311, EC 1.14.14.18). Catalysed by heme oxygenase 1: hmox1a (108236044), 108244335; heme oxygenase 2: hmox2a (108241505), hmox2b (108247647).
- Heme <=> Heme O. Heme + H2O + trans,trans-Farnesyl diphosphate <=> Heme O + Diphosphate (R07411, EC 2.5.1.141). Catalysed by heme o synthase: cox10 (108248833).
- Heme O <=> Heme A. Heme O + H2O + 2 Acceptor <=> Heme A + 2 Reduced acceptor (R07412, EC 1.17.99.9). Catalysed by heme a synthase: cox15 (108233951).
- 3-Phospho-D-glycerate <=> 3-Phospho-D-glyceroyl phosphate. ATP + 3-Phospho-D-glycerate <=> ADP + 3-Phospho-D-glyceroyl phosphate (R01512, EC 2.7.2.3). Catalysed by phosphoglycerate kinase: pgk1 (108238097).
- 3-Phospho-D-glycerate <=> 3-Phosphonooxypyruvate. 3-Phospho-D-glycerate + NAD+ <=> 3-Phosphonooxypyruvate + NADH + H+ (R01513, EC 1.1.1.95). Catalysed by D-3-phosphoglycerate dehydrogenase / 2-oxoglutarate reductase: phgdh (108240723).
- L-Serine <=> Pyruvate. L-Serine <=> Pyruvate + Ammonia (R00220, EC 4.3.1.17, 4.3.1.19). Catalysed by threonine dehydratase: 108251486; L-serine/L-threonine ammonia-lyase: 108236463, sdsl (108247004).
- L-Serine <=> O-Phospho-L-serine. O-Phospho-L-serine + H2O <=> L-Serine + Orthophosphate (R00582, EC 3.1.3.3). Catalysed by phosphoserine phosphatase: psph (108246047).
- O-Phospho-L-serine <=> 3-Phosphonooxypyruvate. O-Phospho-L-serine + 2-Oxoglutarate <=> 3-Phosphonooxypyruvate + L-Glutamate (R04173, EC 2.6.1.52). Catalysed by phosphoserine aminotransferase: psat1 (108233654).
- L-Serine <=> L-Cysteine. L-Serine + Hydrogen sulfide <=> L-Cysteine + H2O (R00891, EC 4.2.1.22). Catalysed by cystathionine beta-synthase: cbsb (108232423), 108244998.
- L-Serine <=> L-Cystathionine. L-Serine + L-Homocysteine <=> L-Cystathionine + H2O (R01290, EC 4.2.1.22). Catalysed by cystathionine beta-synthase: cbsb, 108244998.
- L-Cystathionine <=> L-Cysteine. L-Cystathionine + H2O <=> L-Cysteine + Ammonia + 2-Oxobutanoate (R01001, EC 4.4.1.1). Catalysed by cystathionine gamma-lyase: cth (108234240).
- L-Cystathionine <=> L-Homocysteine. L-Cystathionine + H2O <=> L-Homocysteine + Ammonia + Pyruvate (R01286, EC 4.4.1.13). Catalysed by kynurenine---oxoglutarate transaminase / cysteine-S-conjugate beta-lyase / glutamine---phenylpyruvate transaminase: kyat1 (108231028), 108241208.
- L-Homocysteine <=> L-Methionine. 5-Methyltetrahydrofolate + L-Homocysteine <=> Tetrahydrofolate + L-Methionine (R00946, EC 2.1.1.13). Catalysed by 5-methyltetrahydrofolate--homocysteine methyltransferase: mtr (108250802).
- 2-Oxo-5-methylthiopentanoic acid <=> Homomethionine. 2-Oxo-5-methylthiopentanoic acid + L-Amino acid <=> Homomethionine + 2-Oxo acid (R08622, EC 2.6.1.-). Catalysed by branched-chain amino acid aminotransferase: 108237775.
- L-Homocysteine <=> L-Methionine. Betaine + L-Homocysteine <=> N,N-Dimethylglycine + L-Methionine (R02821, EC 2.1.1.5). Catalysed by betaine-homocysteine S-methyltransferase: 108233717, 108233718, bhmt (108251296).
- L-Homocysteine <=> L-Methionine. S-Methyl-L-methionine + L-Homocysteine <=> 2 L-Methionine (R11063, EC 2.1.1.10). Catalysed by homocysteine S-methyltransferase: zgc:172121 (108240198).
- D-Glycerate <=> 2-Phospho-D-glycerate. D-Glycerate + ATP <=> 2-Phospho-D-glycerate + ADP (R08572, EC 2.7.1.165). Catalysed by glycerate 2-kinase: glyctk (108231114).
- 2-Phospho-D-glycerate <=> Phosphoenolpyruvate. 2-Phospho-D-glycerate <=> Phosphoenolpyruvate + H2O (R00658, EC 4.2.1.11). Catalysed by enolase 1/2/3: eno1b (108231175), 108235420, eno1a (108236818), 108242675; enolase 4: eno4 (108239139).
- 2-Phospho-D-glycerate <=> 3-Phospho-D-glycerate (R01518, EC 5.4.2.11). Catalysed by 2,3-bisphosphoglycerate-dependent phosphoglycerate mutase: pgam2 (108232557), 108242709, pgam1b (108247963); bisphosphoglycerate/phosphoglycerate mutase: bpgm (108229885).
- Ammonia <=> L-Glutamine. L-Glutamine + H2O <=> L-Glutamate + Ammonia (R00256, EC 3.5.1.2, 6.3.5.5). Catalysed by glutaminase: glsb (108228424), gls2b (108231668), 108232125; carbamoyl-phosphate synthase / aspartate carbamoyltransferase / dihydroorotase: cad.
- L-Proline <=> (S)-1-Pyrroline-5-carboxylate. L-Proline + NAD+ <=> (S)-1-Pyrroline-5-carboxylate + NADH + H+ (R01248, EC 1.5.1.2). Catalysed by pyrroline-5-carboxylate reductase: pycr1b (108236293), pycr1a (108241261), pycr3 (108243571).
- L-Proline <=> (S)-1-Pyrroline-5-carboxylate. L-Proline + NADP+ <=> (S)-1-Pyrroline-5-carboxylate + NADPH + H+ (R01251, EC 1.5.1.2). Catalysed by pyrroline-5-carboxylate reductase: pycr1b, pycr1a, pycr3.
- L-Proline <=> (S)-1-Pyrroline-5-carboxylate. L-Proline + Quinone <=> (S)-1-Pyrroline-5-carboxylate + Hydroquinone (R01253, EC 1.5.5.2). Catalysed by proline dehydrogenase: prodha (108232723), prodhb (108246940).
- ATP + Glycerol <=> ADP + sn-Glycerol 3-phosphate (R00847, EC 2.7.1.30). Catalysed by glycerol kinase: gk (108248005), 108249759.
- ATP + Glycerone <=> ADP + Glycerone phosphate (R01011, EC 2.7.1.29). Catalysed by triose/dihydroxyacetone kinase / FAD-AMP lyase (cyclizing): tkfc (108249671).
- ADP <=> ATP. ATP + H2O <=> ADP + Orthophosphate (R00086, EC 3.6.1.15, 3.6.1.5). Catalysed by apyrase: entpd3 (108232313), entpd1 (108249829); nucleoside-triphosphatase: ntpcr (108240638).
- ATP + 1-Acylglycerol <=> ADP + 1-Acyl-sn-glycerol 3-phosphate (R02757, EC 2.7.1.94). Catalysed by acylglycerol kinase: agk (108237472).
- Links 1-Acylglycerol and Glycerol. 1-Acylglycerol + H2O <=> Glycerol + Fatty acid (R01351, EC 3.1.1.23). Catalysed by acylglycerol lipase: mgll (108233092); abhydrolase domain-containing protein 16A: abhd16a (108235427).
- Links Glycerol and D-Glyceraldehyde. Glycerol + NAD+ <=> D-Glyceraldehyde + NADH + H+ (R01036, EC 1.1.1.21). Catalysed by aldehyde reductase: 108240995.
- Links D-Glyceraldehyde and D-Glycerate. D-Glyceraldehyde + NAD+ + H2O <=> D-Glycerate + NADH + H+ (R01752, EC 1.2.1.3). Catalysed by aldehyde dehydrogenase (NAD+): aldh3a2b, 108239344, 108239348, 108249480, aldh16a1; aldehyde dehydrogenase family 9 member A1: aldh9a1b, aldh9a1a.1; aldehyde dehydrogenase family 7 member A1: aldh7a1.
- Links Glycerol and Triacylglycerol. Glycerol + Fatty acid <=> Triacylglycerol (R01350, EC 3.1.1.34). Catalysed by lipoprotein lipase: lpla (108230795), lpl2a (108230848).
- Links Triacylglycerol and 1,2-Diacyl-sn-glycerol. Triacylglycerol + H2O <=> 1,2-Diacyl-sn-glycerol + Fatty acid (R02250, EC 3.1.1.3). Catalysed by bile salt-stimulated lipase: cel.2 (108241380), 108248102; patatin-like phospholipase domain-containing protein 3: pnpla3 (108228234); pancreatic lipase-related protein 1: 108239146; patatin-like phospholipase domain-containing protein 2: pnpla2 (108229859), 108235201, 108245711, 108245735; hepatic triacylglycerol lipase: lipca (108251760); endothelial lipase: lipg (108233646).
- 1,2-Diacyl-sn-glycerol <=> Phosphatidate. Phosphatidate + H2O <=> 1,2-Diacyl-sn-glycerol + Orthophosphate (R02239, EC 3.1.3.4). Catalysed by phospholipid phosphatase: plpp2b (108230566), plpp1a (108231011), plpp2a (108232898), 108233558, 108238297, ppap2d (108241330), 108241453, plpp3 (108243395); phosphatidate phosphatase LPIN: 108230461, lpin2 (108232905), lpin1a (108237375), zgc:123305 (108239895), lpin1b (108247688); diacylglycerol diphosphate phosphatase / phosphatidate phosphatase: plpp5 (108233553), plpp4 (108240634).
- Phosphatidylserine <=> Phosphatidylethanolamine. Phosphatidylserine <=> Phosphatidylethanolamine + CO2 (R02055, EC 4.1.1.65). Catalysed by phosphatidylserine decarboxylase: pisd (108251488).
- Phosphatidylethanolamine <=> Phosphatidate. Phosphatidylethanolamine + H2O <=> Ethanolamine + Phosphatidate (R02051, EC 3.1.4.4). Catalysed by phospholipase D1/2: 108248262, 108248273, pld1b (108249551), pld1a (108249779); phospholipase D3/4: 108236564, pld3 (108247876), pld7 (108250433).
- Phosphatidate <=> CDP-diacylglycerol. CTP + Phosphatidate <=> Diphosphate + CDP-diacylglycerol (R01799, EC 2.7.7.41). Catalysed by phosphatidate cytidylyltransferase: cds2 (108234981), cds1 (108244541).
- Phosphatidylcholine <=> Phosphatidate. Phosphatidylcholine + H2O <=> Phosphatidate + Choline (R01310, EC 3.1.4.4). Catalysed by phospholipase D1/2: 108248262, 108248273, pld1b, pld1a; phospholipase D3/4: 108236564, pld3, pld7.
- Phosphatidate <=> 1-Acyl-sn-glycerol 3-phosphate. Phosphatidate + CoA <=> 1-Acyl-sn-glycerol 3-phosphate + Acyl-CoA (R02241, EC 2.3.1.51). Catalysed by lysophosphatidate acyltransferase: agpat2 (108244768); lysocardiolipin and lysophospholipid acyltransferase: lclat1 (108237502); lysophospholipid acyltransferase 1/2: mboat1 (108232293), mboat2a (108234887), mboat2b (108251506); lysophosphatidic acid acyltransferase / lysophosphatidylinositol acyltransferase: agpat4 (108233957), agpat3 (108238563); lysophosphatidiate acyltransferase: agpat5 (108234098).
- 1,2-Diacyl-sn-glycerol <=> Phosphatidate. ATP + 1,2-Diacyl-sn-glycerol <=> ADP + Phosphatidate (R02240, EC 2.7.1.107). Catalysed by diacylglycerol kinase (ATP): dgke (108228445), 108228943, dgki (108233221), dgkab (108235660), dgkaa (108237642), dgkb (108243276), dgkh (108245143), si:dkey-172j4.3 (108246481), 108250980, dgkzb (108251419).
- Links Triacylglycerol and 1,2-Diacyl-sn-glycerol. Triacylglycerol + CoA <=> 1,2-Diacyl-sn-glycerol + Acyl-CoA (R02251, EC 2.3.1.20). Catalysed by diacylglycerol O-acyltransferase 1: dgat1b (108241110), dgat1a (108242037); diacylglycerol O-acyltransferase 2: dgat2 (108244705), mogat3b (108248268).
- Phosphatidylcholine <=> (9Z,12Z,15Z)-Octadecatrienoic acid. Phosphatidylcholine + H2O <=> 1-Acyl-sn-glycero-3-phosphocholine + (9Z,12Z,15Z)-Octadecatrienoic acid (R07859, EC 3.1.1.4). Catalysed by secretory phospholipase A2: pla2g12b (108234012), 108234954, 108234966, 108236470, pla2g12a (108236780), 108241396, pla2g10 (108243698), 108247143, proca1 (108247278), 108248229; phospholipase B1, membrane-associated: plb1 (108233136), 108233399; cytosolic phospholipase A2: pla2g4ab (108238355), 108245365; calcium-independent phospholipase A2: pla2g6 (108234330); HRAS-like suppressor 3: 108231218, 108245852.
- Phosphatidylcholine <=> (9Z,12Z,15Z)-Octadecatrienoic acid. Phosphatidylcholine + H2O <=> 2-Acyl-sn-glycero-3-phosphocholine + (9Z,12Z,15Z)-Octadecatrienoic acid (R07860, EC 3.1.1.32). Catalysed by HRAS-like suppressor 3: 108231218, 108245852.
- Phosphatidylethanolamine <=> 1,2-Diacyl-sn-glycerol. Phosphatidylethanolamine + H2O <=> 1,2-Diacyl-sn-glycerol + Ethanolamine phosphate (R02052, EC 3.1.4.62). Catalysed by sphingomyelin synthase / ceramide phosphoethanolamine synthase / phosphatidylethanolamine phospholipase C: sgms1a (108245812), sgms2a (108248702), sgms2b (108249825).
- Phosphatidylethanolamine <=> Phosphatidyl-N-methylethanolamine. S-Adenosyl-L-methionine + Phosphatidylethanolamine <=> S-Adenosyl-L-homocysteine + Phosphatidyl-N-methylethanolamine (R02056, EC 2.1.1.17). Catalysed by phosphatidylethanolamine/phosphatidyl-N-methylethanolamine N-methyltransferase: pemt (108235907).
- Phosphatidyl-N-methylethanolamine <=> Phosphatidyl-N-dimethylethanolamine. S-Adenosyl-L-methionine + Phosphatidyl-N-methylethanolamine <=> S-Adenosyl-L-homocysteine + Phosphatidyl-N-dimethylethanolamine (R03424, EC 2.1.1.71). Catalysed by phosphatidylethanolamine/phosphatidyl-N-methylethanolamine N-methyltransferase: pemt.
- Phosphatidyl-N-dimethylethanolamine <=> Phosphatidylcholine. S-Adenosyl-L-methionine + Phosphatidyl-N-dimethylethanolamine <=> S-Adenosyl-L-homocysteine + Phosphatidylcholine (R01320, EC 2.1.1.71). Catalysed by phosphatidylethanolamine/phosphatidyl-N-methylethanolamine N-methyltransferase: pemt.
- Phosphatidylethanolamine <=> 1,2-Diacyl-sn-glycerol. CDP-ethanolamine + 1,2-Diacyl-sn-glycerol <=> CMP + Phosphatidylethanolamine (R02057, EC 2.7.8.1). Catalysed by ethanolaminephosphotransferase: selenoi (108231764); choline/ethanolamine phosphotransferase: cept1b (108244951).
- Phosphatidylserine <=> Phosphatidylethanolamine. Phosphatidylethanolamine + L-Serine <=> Phosphatidylserine + Ethanolamine (R07376, EC 2.7.8.29). Catalysed by phosphatidylserine synthase 2: ptdss2 (108246989).
- ADP <=> ATP. ATP + NDP <=> ADP + Nucleoside triphosphate (R00331, EC 2.7.4.6). Catalysed by nucleoside-diphosphate kinase: nme7 (108240197), nme6 (108242474), nme4 (108242919), nme3 (108242968), 108248330, 108249238; adenylate/nucleoside-diphosphate kinase: ak9 (108240127).
- L-Ornithine <=> L-Glutamate 5-semialdehyde. L-Ornithine + 2-Oxoglutarate <=> L-Glutamate 5-semialdehyde + L-Glutamate (R00667, EC 2.6.1.13). Catalysed by ornithine--oxo-acid transaminase: oat (108246443).
- L-Glutamate 5-semialdehyde <=> L-Glutamyl 5-phosphate. L-Glutamate 5-semialdehyde + Orthophosphate + NADP+ <=> L-Glutamyl 5-phosphate + NADPH + H+ (R03313, EC 1.2.1.41). Catalysed by delta-1-pyrroline-5-carboxylate synthetase: 108240682, aldh18a1.
- L-Ornithine <=> Putrescine. L-Ornithine <=> Putrescine + CO2 (R00670, EC 4.1.1.17). Catalysed by ornithine decarboxylase: odc1 (108245066).
- N-Methylputrescine <=> 1-Methylpyrrolinium. N-Methylputrescine + Oxygen + H+ <=> 1-Methylpyrrolinium + Hydrogen peroxide + Ammonia (R04027, EC 1.4.3.21). Catalysed by primary-amine oxidase: aoc2.
- S-Adenosylmethioninamine + Putrescine <=> Spermidine. S-Adenosylmethioninamine + Putrescine <=> 5'-Methylthioadenosine + Spermidine (R01920, EC 2.5.1.16). Catalysed by spermidine synthase: srm (108236727).
- sn-Glycerol 3-phosphate <=> Glycerone phosphate. sn-Glycerol 3-phosphate + NAD+ <=> Glycerone phosphate + NADH + H+ (R00842, EC 1.1.1.8). Catalysed by glycerol-3-phosphate dehydrogenase (NAD+): 108231479, 108232064, 108242205.
- sn-Glycerol 3-phosphate <=> Glycerone phosphate. sn-Glycerol 3-phosphate + FAD <=> Glycerone phosphate + FADH2 (R00848, EC 1.1.5.3). Catalysed by glycerol-3-phosphate dehydrogenase: gpd2 (108251075).
- sn-Glycerol 3-phosphate <=> 1-Acyl-sn-glycerol 3-phosphate. sn-Glycerol 3-phosphate + Acyl-CoA <=> 1-Acyl-sn-glycerol 3-phosphate + CoA (R00851, EC 2.3.1.15). Catalysed by glycerol-3-phosphate O-acyltransferase 1/2: gpat2 (108233573), gpam (108249719); glycerol-3-phosphate O-acyltransferase 3/4: agpat9l (108233649), gpat4 (108236598), gpat3 (108242577).
- D-Ribulose 5-phosphate <=> D-Xylulose 5-phosphate (R01529, EC 5.1.3.1). Catalysed by ribulose-phosphate 3-epimerase: rpe (108239723).
- 4-Hydroxy-3-polyprenylbenzoate <=> 3,4-Dihydroxy-5-polyprenylbenzoate. 4-Hydroxy-3-polyprenylbenzoate + 2 Reduced [2Fe-2S] ferredoxin + Oxygen + 2 H+ <=> 3,4-Dihydroxy-5-polyprenylbenzoate + 2 Oxidized [2Fe-2S] ferredoxin + H2O (R08770, EC 1.14.15.45). Catalysed by 4-hydroxy-3-polyprenylbenzoate 5-hydroxylase / 2-methoxy-6-polyprenylphenol 4-hydroxylase: coq6 (108232568).
- 3,4-Dihydroxy-5-polyprenylbenzoate <=> 3-Methoxy-4-hydroxy-5-polyprenylbenzoate. 3,4-Dihydroxy-5-polyprenylbenzoate + S-Adenosyl-L-methionine <=> 3-Methoxy-4-hydroxy-5-polyprenylbenzoate + S-Adenosyl-L-homocysteine (R08771, EC 2.1.1.114). Catalysed by polyprenyldihydroxybenzoate methyltransferase / 3-demethylubiquinol 3-O-methyltransferase: coq3 (108234166).
- 3-Methoxy-4-hydroxy-5-polyprenylbenzoate <=> 2-Polyprenyl-6-methoxyphenol. 3-Methoxy-4-hydroxy-5-polyprenylbenzoate <=> 2-Polyprenyl-6-methoxyphenol + CO2 (R08772, EC 4.1.1.130). Catalysed by 4-hydroxy-3-methoxy-5-polyprenylbenzoate decarboxylase: coq4 (108230915).
- 2-Polyprenyl-6-methoxyphenol <=> 2-Polyprenyl-6-methoxy-1,4-benzoquinone. 2-Polyprenyl-6-methoxyphenol + Oxygen <=> 2-Polyprenyl-6-methoxy-1,4-benzoquinone + H2O (R08773, EC 1.14.13.-). Catalysed by 4-hydroxy-3-polyprenylbenzoate 5-hydroxylase / 2-methoxy-6-polyprenylphenol 4-hydroxylase: coq6.
- 2-Polyprenyl-6-methoxy-1,4-benzoquinone <=> 2-Polyprenyl-3-methyl-6-methoxy-1,4-benzoquinone. 2-Polyprenyl-6-methoxy-1,4-benzoquinone + S-Adenosyl-L-methionine <=> 2-Polyprenyl-3-methyl-6-methoxy-1,4-benzoquinone + S-Adenosyl-L-homocysteine (R08774). Catalysed by 2-methoxy-6-polyprenyl-1,4-benzoquinol methylase: coq5.
- 2-Polyprenyl-3-methyl-6-methoxy-1,4-benzoquinone <=> 2-Polyprenyl-3-methyl-5-hydroxy-6-methoxy-1,4-benzoquinone. 2-Polyprenyl-3-methyl-6-methoxy-1,4-benzoquinone + Reduced acceptor + Oxygen <=> 2-Polyprenyl-3-methyl-5-hydroxy-6-methoxy-1,4-benzoquinone + Acceptor + H2O (R08775, EC 1.14.13.-). Catalysed by 3-demethoxyubiquinol 3-hydroxylase: coq7.
- 2-Polyprenyl-3-methyl-5-hydroxy-6-methoxy-1,4-benzoquinone <=> Ubiquinone. 2-Polyprenyl-3-methyl-5-hydroxy-6-methoxy-1,4-benzoquinone + S-Adenosyl-L-methionine <=> Ubiquinone + S-Adenosyl-L-homocysteine (R08781, EC 2.1.1.64). Catalysed by polyprenyldihydroxybenzoate methyltransferase / 3-demethylubiquinol 3-O-methyltransferase: coq3.
- 2-Polyprenyl-3-methyl-6-methoxy-1,4-benzoquinone <=> 2-Polyprenyl-3-methyl-5-hydroxy-6-methoxy-1,4-benzoquinone. 2-Polyprenyl-3-methyl-6-methoxy-1,4-benzoquinone + NADH + Oxygen <=> 2-Polyprenyl-3-methyl-5-hydroxy-6-methoxy-1,4-benzoquinone + NAD+ + H2O (R13408, EC 1.14.13.253). Catalysed by 3-demethoxyubiquinone 3-hydroxylase (NADH): coq7.
- D-Fructose 6-phosphate <=> D-Fructose 1,6-bisphosphate. ATP + D-Fructose 6-phosphate <=> ADP + D-Fructose 1,6-bisphosphate (R00756, EC 2.7.1.11). Catalysed by 6-phosphofructokinase 1: pfkmb (108235781), pfkla (108240770), 108243848, 108244612, pfkpa (108247344).
- D-Fructose 1,6-bisphosphate <=> Glycerone phosphate + D-Glyceraldehyde 3-phosphate (R01068, EC 4.1.2.13). Catalysed by fructose-bisphosphate aldolase, class I: aldocb (108237013), aldob (108242410), aldoca (108247274), aldoab (108249121).
- D-Glyceraldehyde 3-phosphate <=> Glycerone phosphate (R01015, EC 5.3.1.1). Catalysed by triosephosphate isomerase (TIM): tpi1b (108235445), 108242621.
- D-Glyceraldehyde 3-phosphate <=> 3-Phospho-D-glyceroyl phosphate. D-Glyceraldehyde 3-phosphate + Orthophosphate + NAD+ <=> 3-Phospho-D-glyceroyl phosphate + NADH + H+ (R01061, EC 1.2.1.12). Catalysed by glyceraldehyde 3-phosphate dehydrogenase (phosphorylating): gapdh (108235429), 108242665; glyceraldehyde-3-phosphate dehydrogenase (phosphorylating), spermatogenic: gapdhs (108232289).
- D-Glyceraldehyde 3-phosphate + D-Fructose 6-phosphate <=> D-Erythrose 4-phosphate + D-Xylulose 5-phosphate. D-Fructose 6-phosphate + D-Glyceraldehyde 3-phosphate <=> D-Erythrose 4-phosphate + D-Xylulose 5-phosphate (R01067, EC 2.2.1.1). Catalysed by transketolase: tktb (108235280), 108236838, tkta (108247399).
- D-Glyceraldehyde 3-phosphate + Sedoheptulose 7-phosphate <=> D-Xylulose 5-phosphate + D-Ribose 5-phosphate. Sedoheptulose 7-phosphate + D-Glyceraldehyde 3-phosphate <=> D-Ribose 5-phosphate + D-Xylulose 5-phosphate (R01641, EC 2.2.1.1). Catalysed by transketolase: tktb, 108236838, tkta.
- D-Ribose 5-phosphate <=> 5-Phospho-alpha-D-ribose 1-diphosphate. ATP + D-Ribose 5-phosphate <=> AMP + 5-Phospho-alpha-D-ribose 1-diphosphate (R01049, EC 2.7.6.1). Catalysed by ribose-phosphate pyrophosphokinase: prps1b (108240508), 108246797.
- D-Ribose 5-phosphate <=> D-Ribulose 5-phosphate (R01056, EC 5.3.1.6). Catalysed by ribose 5-phosphate isomerase A: rpia (108247270).
- D-Glyceraldehyde 3-phosphate + Sedoheptulose 7-phosphate <=> D-Erythrose 4-phosphate + D-Fructose 6-phosphate. Sedoheptulose 7-phosphate + D-Glyceraldehyde 3-phosphate <=> D-Erythrose 4-phosphate + D-Fructose 6-phosphate (R08575, EC 2.2.1.2). Catalysed by transaldolase: taldo1 (108234749).
- D-Fructose 6-phosphate <=> D-Fructose 1,6-bisphosphate. D-Fructose 1,6-bisphosphate + H2O <=> D-Fructose 6-phosphate + Orthophosphate (R00762, EC 3.1.3.11). Catalysed by fructose-1,6-bisphosphatase I: fbp1b (108242589), fbp2 (108245833), fbp1a (108245889).
- L-2-Aminoadipate <=> 2-Oxoadipate. L-2-Aminoadipate + 2-Oxoglutarate <=> 2-Oxoadipate + L-Glutamate (R01939, EC 2.6.1.39). Catalysed by kynurenine/2-aminoadipate aminotransferase: aadat (108249082).
- 2-Oxoadipate <=> Glutaryl-CoA. 2-Oxoadipate + CoA + NAD+ <=> Glutaryl-CoA + CO2 + NADH + H+ (R01933, EC 1.2.1.-). Catalysed by dihydrolipoyl dehydrogenase: dldh; 2-oxoglutarate dehydrogenase E2 component (dihydrolipoamide succinyltransferase): dlst, 108242425; 2-oxoadipate dehydrogenase E1 component: dhtkd1 (108230154).
- Glutaryl-CoA <=> Crotonoyl-CoA. Glutaryl-CoA + Electron-transferring flavoprotein <=> Crotonoyl-CoA + Reduced electron-transferring flavoprotein + CO2 (R02488, EC 1.3.8.6). Catalysed by glutaryl-CoA dehydrogenase: gcdhb (108236068).

This pathway is Biosynthesis of secondary metabolites - Kryptolebias marmoratus (mangrove rivulus).
KEGG pathway kmr01110
